Fatty acid activation (endoplasmic reticular) in Homo sapiens
Subsystem of blankName (saracardoso/Metabolic_Models), a genome-scale metabolic model of Homo sapiens. It holds 55 reactions and 11 genes.

1. MAR02942, EC 6.2.1.3
   AMP + lauroyl-CoA + PPi <=> ATP + CoA + lauric acid  (endoplasmic reticulum)
   Genes: ACSL4 or ACSBG1 or ACSL3 or ACSBG2 or SLC27A2 or ACSL1 or ACSL6 or ACSL5 or MEIKIN

2. MAR02943, EC 6.2.1.3
   AMP + PPi + tridecanoyl-CoA <=> ATP + CoA + tridecylic acid  (endoplasmic reticulum)
   Genes: ACSL4 or ACSBG1 or ACSL3 or ACSBG2 or SLC27A2 or ACSL1 or ACSL6 or ACSL5 or MEIKIN

3. MAR02944, EC 6.2.1.3
   AMP + myristoyl-CoA + PPi <=> ATP + CoA + myristic acid  (endoplasmic reticulum)
   Genes: ACSL4 or ACSBG1 or ACSL3 or ACSBG2 or SLC27A2 or ACSL1 or ACSL6 or ACSL5 or MEIKIN

4. MAR02945, EC 6.2.1.3
   5-tetradecenoyl-CoA + AMP + PPi <=> ATP + CoA + physeteric acid  (endoplasmic reticulum)
   Genes: ACSL4 or ACSBG1 or ACSL3 or ACSBG2 or SLC27A2 or ACSL1 or ACSL6 or ACSL5 or MEIKIN

5. MAR02946, EC 6.2.1.3
   (9E)-tetradecenoic acid + ATP + CoA <=> (9E)-tetradecenoyl-CoA + AMP + PPi  (endoplasmic reticulum)
   Genes: ACSL4 or ACSBG1 or ACSL3 or ACSBG2 or SLC27A2 or ACSL1 or ACSL6 or ACSL5 or MEIKIN

6. MAR02947, EC 6.2.1.3
   (7Z)-tetradecenoic acid + ATP + CoA <=> (7Z)-tetradecenoyl-CoA + AMP + PPi  (endoplasmic reticulum)
   Genes: ACSL4 or ACSBG1 or ACSL3 or ACSBG2 or SLC27A2 or ACSL1 or ACSL6 or ACSL5 or MEIKIN

7. MAR02948, EC 6.2.1.3
   AMP + pentadecanoyl-CoA + PPi <=> ATP + CoA + pentadecylic acid  (endoplasmic reticulum)
   Genes: ACSL4 or ACSBG1 or ACSL3 or ACSBG2 or SLC27A2 or ACSL1 or ACSL6 or ACSL5 or MEIKIN

8. MAR02949, EC 6.2.1.3
   AMP + palmitoyl-CoA + PPi => ATP + CoA + palmitate  (endoplasmic reticulum)
   Genes: ACSL4 or ACSBG1 or ACSL3 or ACSBG2 or SLC27A2 or ACSL1 or ACSL6 or ACSL5 or MEIKIN
   Evidence: PMID 8584017, 10548543, 17379924, 17681178, 10548543
   KEGG R01280; MetaNetX MNXR99153 Closed in the default model.

9. MAR02951, EC 6.2.1.3
   7-hexadecenoyl-CoA + AMP + PPi <=> 7-palmitoleic acid + ATP + CoA  (endoplasmic reticulum)
   Genes: ACSL4 or ACSBG1 or ACSL3 or ACSBG2 or SLC27A2 or ACSL1 or ACSL6 or ACSL5 or MEIKIN

10. MAR02952, EC 6.2.1.3
   AMP + palmitoleoyl-CoA + PPi <=> ATP + CoA + palmitolate  (endoplasmic reticulum)
   Genes: ACSL4 or ACSBG1 or ACSL3 or ACSBG2 or SLC27A2 or ACSL1 or ACSL6 or ACSL5 or MEIKIN
   Evidence: PMID 8584017, 9784915, 10479480
   MetaNetX MNXR99156

11. MAR02954, EC 6.2.1.3
   AMP + heptadecanoyl-CoA + PPi <=> ATP + CoA + margaric acid  (endoplasmic reticulum)
   Genes: ACSL4 or ACSBG1 or ACSL3 or ACSBG2 or SLC27A2 or ACSL1 or ACSL6 or ACSL5 or MEIKIN

12. MAR02955, EC 6.2.1.3
   (10Z)-heptadecenoic acid + ATP + CoA <=> (10Z)-heptadecenoyl-CoA + AMP + PPi  (endoplasmic reticulum)
   Genes: ACSL4 or ACSBG1 or ACSL3 or ACSBG2 or SLC27A2 or ACSL1 or ACSL6 or ACSL5 or MEIKIN

13. MAR02956, EC 6.2.1.3
   9-heptadecenoyl-CoA + AMP + PPi <=> 9-heptadecylenic acid + ATP + CoA  (endoplasmic reticulum)
   Genes: ACSL4 or ACSBG1 or ACSL3 or ACSBG2 or SLC27A2 or ACSL1 or ACSL6 or ACSL5 or MEIKIN

14. MAR02957, EC 6.2.1.3
   AMP + PPi + stearoyl-CoA <=> ATP + CoA + stearate  (endoplasmic reticulum)
   Genes: ACSL4 or ACSBG1 or ACOT2 or ACSL3 or ACSBG2 or SLC27A2 or ACSL1 or ACSL6 or ACOT4 or ACSL5 or MEIKIN
   Evidence: PMID 8584017

15. MAR02959, EC 6.2.1.3
   ATP + CoA + oleate => AMP + oleoyl-CoA + PPi  (endoplasmic reticulum)
   Genes: ACSL4 or ACSBG1 or ACSL3 or ACSBG2 or SLC27A2 or ACSL1 or ACSL6 or ACSL5 or MEIKIN
   Evidence: PMID 8584017
   MetaNetX MNXR99168

16. MAR02961, EC 6.2.1.3
   (9E)-octadecenoyl-CoA + AMP + PPi <=> ATP + CoA + elaidate  (endoplasmic reticulum)
   Genes: ACSL4 or ACSBG1 or ACSL3 or ACSBG2 or SLC27A2 or ACSL1 or ACSL6 or ACSL5 or MEIKIN

17. MAR02962, EC 6.2.1.3
   (13Z)-octadecenoic acid + ATP + CoA <=> (13Z)-octadecenoyl-CoA + AMP + PPi  (endoplasmic reticulum)
   Genes: ACSL4 or ACSBG1 or ACSL3 or ACSBG2 or SLC27A2 or ACSL1 or ACSL6 or ACSL5 or MEIKIN

18. MAR02963, EC 6.2.1.3
   AMP + cis-vaccenoyl-CoA + PPi <=> ATP + cis-vaccenic acid + CoA  (endoplasmic reticulum)
   Genes: ACSL4 or ACSBG1 or ACSL3 or ACSBG2 or SLC27A2 or ACSL1 or ACSL6 or ACSL5 or MEIKIN

19. MAR02964, EC 6.2.1.3
   (6Z,9Z)-octadecadienoic acid + ATP + CoA <=> (6Z,9Z)-octadecadienoyl-CoA + AMP + PPi  (endoplasmic reticulum)
   Genes: ACSL4 or ACSBG1 or ACSL3 or ACSBG2 or SLC27A2 or ACSL1 or ACSL6 or ACSL5 or MEIKIN

20. MAR02965, EC 6.2.1.3
   AMP + nonadecanoyl-CoA + PPi <=> ATP + CoA + nonadecylic acid  (endoplasmic reticulum)
   Genes: ACSL4 or ACSBG1 or ACSL3 or ACSBG2 or SLC27A2 or ACSL1 or ACSL6 or ACSL5 or MEIKIN

21. MAR02966, EC 6.2.1.3
   AMP + eicosanoyl-CoA + PPi <=> ATP + CoA + eicosanoate  (endoplasmic reticulum)
   Genes: ACSL4 or ACSBG1 or ACSL3 or ACSBG2 or SLC27A2 or ACSL1 or ACSL6 or ACSL5 or MEIKIN
   Rhea 46211, 46208

22. MAR02967, EC 6.2.1.3
   (11Z)-eicosenoyl-CoA + AMP + PPi <=> ATP + cis-gondoic acid + CoA  (endoplasmic reticulum)
   Genes: ACSL4 or ACSBG1 or ACSL3 or ACSBG2 or SLC27A2 or ACSL1 or ACSL6 or ACSL5 or MEIKIN

23. MAR02968, EC 6.2.1.3
   (13Z)-eicosenoic acid + ATP + CoA <=> (13Z)-eicosenoyl-CoA + AMP + PPi  (endoplasmic reticulum)
   Genes: ACSL4 or ACSBG1 or ACSL3 or ACSBG2 or SLC27A2 or ACSL1 or ACSL6 or ACSL5 or MEIKIN

24. MAR02969, EC 6.2.1.3
   9-eicosenoic acid + ATP + CoA <=> 9-eicosenoyl-CoA + AMP + PPi  (endoplasmic reticulum)
   Genes: ACSL4 or ACSBG1 or ACSL3 or ACSBG2 or SLC27A2 or ACSL1 or ACSL6 or ACSL5 or MEIKIN

25. MAR02970, EC 6.2.1.3
   (8Z,11Z)-eicosadienoyl-CoA + AMP + PPi <=> 8,11-eicosadienoic acid + ATP + CoA  (endoplasmic reticulum)
   Genes: ACSL4 or ACSBG1 or ACSL3 or ACSBG2 or SLC27A2 or ACSL1 or ACSL6 or ACSL5 or MEIKIN

26. MAR02971, EC 6.2.1.3
   (5Z,8Z,11Z)-eicosatrienoyl-CoA + AMP + PPi <=> ATP + CoA + mead acid  (endoplasmic reticulum)
   Genes: ACSL4 or ACSBG1 or ACSL3 or ACSBG2 or SLC27A2 or ACSL1 or ACSL6 or ACSL5 or MEIKIN

27. MAR02972, EC 6.2.1.3
   AMP + heneicosanoyl-CoA + PPi <=> ATP + CoA + henicosanoic acid  (endoplasmic reticulum)
   Genes: ACSL4 or ACSBG1 or ACSL3 or ACSBG2 or SLC27A2 or ACSL1 or ACSL6 or ACSL5 or MEIKIN

28. MAR02973, EC 6.2.1.3
   AMP + docosanoyl-CoA + PPi <=> ATP + behenic acid + CoA  (endoplasmic reticulum)
   Genes: ACSL4 or ACSBG1 or ACSL3 or ACSBG2 or SLC27A2 or ACSL1 or ACSL6 or ACSL5 or MEIKIN

29. MAR02974, EC 6.2.1.3
   (13Z)-docosenoyl-CoA + AMP + PPi <=> ATP + cis-erucic acid + CoA  (endoplasmic reticulum)
   Genes: ACSL4 or ACSBG1 or ACSL3 or ACSBG2 or SLC27A2 or ACSL1 or ACSL6 or ACSL5 or MEIKIN

30. MAR02975, EC 6.2.1.3
   (11Z)-docosenoyl-CoA + AMP + PPi <=> ATP + cis-cetoleic acid + CoA  (endoplasmic reticulum)
   Genes: ACSL4 or ACSBG1 or ACSL3 or ACSBG2 or SLC27A2 or ACSL1 or ACSL6 or ACSL5 or MEIKIN

31. MAR02976, EC 6.2.1.3
   AMP + PPi + tricosanoyl-CoA <=> ATP + CoA + tricosanoic acid  (endoplasmic reticulum)
   Genes: ACSL4 or ACSBG1 or ACSL3 or ACSBG2 or SLC27A2 or ACSL1 or ACSL6 or ACSL5 or MEIKIN

32. MAR02977, EC 6.2.1.3
   AMP + PPi + tetracosanoyl-CoA <=> ATP + CoA + lignocerate  (endoplasmic reticulum)
   Genes: ACSL4 or ACSBG1 or ACSL3 or ACSBG2 or SLC27A2 or ACSL1 or ACSL6 or ACSL5 or MEIKIN

33. MAR02978, EC 6.2.1.3
   (15Z)-tetracosenoyl-CoA + AMP + PPi <=> ATP + CoA + nervonic acid  (endoplasmic reticulum)
   Genes: ACSL4 or ACSBG1 or ACSL3 or ACSBG2 or SLC27A2 or ACSL1 or ACSL6 or ACSL5 or MEIKIN

34. MAR02979, EC 6.2.1.3
   AMP + hexacosanoyl-CoA + PPi <=> ATP + cerotic acid + CoA  (endoplasmic reticulum)
   Genes: ACSL4 or ACSBG1 or ACSL3 or ACSBG2 or SLC27A2 or ACSL1 or ACSL6 or ACSL5 or MEIKIN

35. MAR02980, EC 6.2.1.3
   AMP + hexacosenoyl-CoA + PPi <=> ATP + CoA + ximenic acid  (endoplasmic reticulum)
   Genes: ACSL4 or ACSBG1 or ACSL3 or ACSBG2 or SLC27A2 or ACSL1 or ACSL6 or ACSL5 or MEIKIN

36. MAR02981, EC 6.2.1.3
   AMP + linolenoyl-CoA + PPi <=> ATP + CoA + linolenate  (endoplasmic reticulum)
   Genes: ACSL4 or ACSBG1 or ACSL3 or ACSBG2 or SLC27A2 or ACSL1 or ACSL6 or ACSL5 or MEIKIN

37. MAR02982, EC 6.2.1.3
   (6Z,9Z,12Z,15Z)-octadecatetraenoyl-CoA + AMP + PPi => ATP + CoA + stearidonic acid  (endoplasmic reticulum)
   Genes: ACSL4 or ACSBG1 or ACSL3 or ACSBG2 or SLC27A2 or ACSL1 or ACSL6 or ACSL5 or MEIKIN Closed in the default model.

38. MAR02983, EC 6.2.1.3
   (8Z,11Z,14Z,17Z)-eicosatetraenoyl-CoA + AMP + PPi <=> ATP + CoA + omega-3-arachidonic acid  (endoplasmic reticulum)
   Genes: ACSL4 or ACSBG1 or ACSL3 or ACSBG2 or SLC27A2 or ACSL1 or ACSL6 or ACSL5 or MEIKIN

39. MAR02984, EC 6.2.1.3
   (5Z,8Z,11Z,14Z,17Z)-eicosapentaenoyl-CoA + AMP + PPi <=> ATP + CoA + EPA  (endoplasmic reticulum)
   Genes: ACSL4 or ACSBG1 or ACSL3 or ACSBG2 or SLC27A2 or ACSL1 or ACSL6 or ACSL5 or MEIKIN
   Evidence: PMID 10479480, 9784915, 10479480, 9784915

40. MAR02985, EC 6.2.1.3
   (7Z,10Z,13Z,16Z,19Z)-docosapentaenoyl-CoA + AMP + PPi <=> ATP + CoA + DPA  (endoplasmic reticulum)
   Genes: ACSL4 or ACSBG1 or ACSL3 or ACSBG2 or SLC27A2 or ACSL1 or ACSL6 or ACSL5 or MEIKIN

41. MAR02986, EC 6.2.1.3
   (9Z,12Z,15Z,18Z,21Z)-TPA + ATP + CoA <=> (9Z,12Z,15Z,18Z,21Z)-tetracosapentaenoyl-CoA + AMP + PPi  (endoplasmic reticulum)
   Genes: ACSL4 or ACSBG1 or ACSL3 or ACSBG2 or SLC27A2 or ACSL1 or ACSL6 or ACSL5 or MEIKIN

42. MAR02987, EC 6.2.1.3
   (6Z,9Z,12Z,15Z,18Z,21Z)-THA + ATP + CoA <=> (6Z,9Z,12Z,15Z,18Z,21Z)-tetracosahexaenoyl-CoA + AMP + PPi  (endoplasmic reticulum)
   Genes: ACSL4 or ACSBG1 or ACSL3 or ACSBG2 or SLC27A2 or ACSL1 or ACSL6 or ACSL5 or MEIKIN
   Evidence: PMID 9784915, 9784915

43. MAR02988, EC 6.2.1.3
   (4Z,7Z,10Z,13Z,16Z,19Z)-docosahexaenoyl-CoA + AMP + PPi <=> ATP + CoA + DHA  (endoplasmic reticulum)
   Genes: ACSL4 or ACSBG1 or ACSL3 or ACSBG2 or SLC27A2 or ACSL1 or ACSL6 or ACSL5 or MEIKIN

44. MAR02989, EC 6.2.1.3
   (11Z,14Z,17Z)-eicosatrienoic acid + ATP + CoA <=> (11Z,14Z,17Z)-eicosatrienoyl-CoA + AMP + PPi  (endoplasmic reticulum)
   Genes: ACSL4 or ACSBG1 or ACSL3 or ACSBG2 or SLC27A2 or ACSL1 or ACSL6 or ACSL5 or MEIKIN

45. MAR02990, EC 6.2.1.3
   13,16,19-docosatrienoic acid + ATP + CoA <=> 13,16,19-docosatrienoyl-CoA + AMP + PPi  (endoplasmic reticulum)
   Genes: ACSL4 or ACSBG1 or ACSL3 or ACSBG2 or SLC27A2 or ACSL1 or ACSL6 or ACSL5 or MEIKIN

46. MAR02991, EC 6.2.1.3
   AMP + linoleoyl-CoA + PPi <=> ATP + CoA + linoleate  (endoplasmic reticulum)
   Genes: ACSL4 or ACSBG1 or ACSL3 or ACSBG2 or SLC27A2 or ACSL1 or ACSL6 or ACSL5 or MEIKIN
   Evidence: PMID 8584017

47. MAR02992, EC 6.2.1.3
   AMP + gamma-linolenoyl-CoA + PPi <=> ATP + CoA + gamma-linolenate  (endoplasmic reticulum)
   Genes: ACSL4 or ACSBG1 or ACSL3 or ACSBG2 or SLC27A2 or ACSL1 or ACSL6 or ACSL5 or MEIKIN
   Evidence: PMID 8584017
   MetaNetX MNXR99177

48. MAR02994, EC 6.2.1.3
   AMP + dihomo-gamma-linolenoyl-CoA + PPi <=> ATP + CoA + dihomo-gamma-linolenate  (endoplasmic reticulum)
   Genes: ACSL4 or ACSBG1 or ACSL3 or ACSBG2 or SLC27A2 or ACSL1 or ACSL6 or ACSL5 or MEIKIN

49. MAR02996, EC 6.2.1.3
   AMP + arachidonyl-CoA + PPi <=> arachidonate + ATP + CoA  (endoplasmic reticulum)
   Genes: ACSL4 or ACSBG1 or ACSL3 or ACSBG2 or SLC27A2 or ACSL1 or ACSL6 or ACSL5 or MEIKIN
   Evidence: PMID 8584017, 12525535, 11889465
   KEGG R01598

50. MAR02998, EC 6.2.1.3
   (7Z,10Z,13Z,16Z)-docosatetraenoyl-CoA + AMP + PPi <=> adrenic acid + ATP + CoA  (endoplasmic reticulum)
   Genes: ACSL4 or ACSBG1 or ACSL3 or ACSBG2 or SLC27A2 or ACSL1 or ACSL6 or ACSL5 or MEIKIN

51. MAR02999, EC 6.2.1.3
   (9Z,12Z,15Z,18Z)-TTA + ATP + CoA <=> (9Z,12Z,15Z,18Z)-tetracosatetraenoyl-CoA + AMP + PPi  (endoplasmic reticulum)
   Genes: ACSL4 or ACSBG1 or ACSL3 or ACSBG2 or SLC27A2 or ACSL1 or ACSL6 or ACSL5 or MEIKIN

52. MAR03000, EC 6.2.1.3
   (6Z,9Z,12Z,15Z,18Z)-TPA + ATP + CoA <=> (6Z,9Z,12Z,15Z,18Z)-tetracosapentaenoyl-CoA + AMP + PPi  (endoplasmic reticulum)
   Genes: ACSL4 or ACSBG1 or ACSL3 or ACSBG2 or SLC27A2 or ACSL1 or ACSL6 or ACSL5 or MEIKIN
   Evidence: PMID 10479480, 9784915, 10479480, 9784915

53. MAR03001, EC 6.2.1.3
   (4Z,7Z,10Z,13Z,16Z)-DPA + ATP + CoA <=> (4Z,7Z,10Z,13Z,16Z)-docosapentaenoyl-CoA + AMP + PPi  (endoplasmic reticulum)
   Genes: ACSL4 or ACSBG1 or ACSL3 or ACSBG2 or SLC27A2 or ACSL1 or ACSL6 or ACSL5 or MEIKIN

54. MAR03002, EC 6.2.1.3
   (11Z,14Z)-eicosadienoic acid + ATP + CoA <=> (11Z,14Z)-eicosadienoyl-CoA + AMP + PPi  (endoplasmic reticulum)
   Genes: ACSL4 or ACSBG1 or ACSL3 or ACSBG2 or SLC27A2 or ACSL1 or ACSL6 or ACSL5 or MEIKIN

55. MAR03003, EC 6.2.1.3
   (13Z,16Z)-docosadienoic acid + ATP + CoA <=> (13Z,16Z)-docosadienoyl-CoA + AMP + PPi  (endoplasmic reticulum)
   Genes: ACSL4 or ACSBG1 or ACSL3 or ACSBG2 or SLC27A2 or ACSL1 or ACSL6 or ACSL5 or MEIKIN